One subsystem of D2R05 (sirno/niche_expansion_data), a genome-scale metabolic model of an organism or community that the file does not name: 3 reactions and 3 genes.
The model file names no subsystems; reactions are grouped by the subsystem or pathway that their identifiers have in BiGG, VMH, KEGG or MetaCyc, so a group may be only a fragment of its pathway.

reaction | equation | compartment | EC | gene rule | PMID
Beta-glucosidase | H2O + Cellobiose → 2 D-Glucose | cytosol | 3.2.1.74 | SEED_fig_6666666_289148_peg_2891 | -
Alpha glucosidase | H2O + Maltose → 2 D-Glucose | cytosol | 3.2.1.20 | SEED_fig_6666666_289148_peg_2990 | -
Alpha,alpha-trehalase | H2O + Trehalose → 2 D-Glucose | extracellular space | 3.2.1.28 | SEED_fig_6666666_289148_peg_1376 | -

Subsystem: Starch and sucrose metabolism